Vitamin B12 metabolism in Escherichia coli chi7122
Subsystem of AGORA2 Escherichia coli chi7122, a genome-scale metabolic model of Escherichia coli chi7122, version 2.01. It holds 21 reactions and 14 genes.

1. adenosylcobinamide amidohydrolase (ADCOBASr), EC 3.5.1.90
   adenosyl-cobyric acid + 1-Aminopropan-2-ol <-> Adenosyl cobinamide + Water  (cytosol)
   Genes: WP_001307158.1

2. Adenosyl cobinamide kinase (ADOCBIK), EC 2.7.1.156
   Adenosyl cobinamide + ATP -> Adenosyl cobinamide phosphate + ADP + proton  (cytosol)
   Genes: BN16_RS11945 or (WP_000951786.1 or BN16_RS21125)

3. Adenosyl cobinamide phosphate guanyltransferase (ACBIPGT), EC 2.7.1.156
   Adenosyl cobinamide phosphate + GTP + proton -> Adenosine-GDP-cobinamide + Diphosphate  (cytosol)
   Genes: 475609.3.2094_35.peg

4. Adenosylcobalamin 5-phosphate synthase (ADOCBLS), EC 3.1.3.73
   Adenosine-GDP-cobinamide + N1-(alpha-D-ribosyl)-5,6-dimethylbenzimidazole -> Adenosylcobalamin + GMP + proton  (cytosol)
   Genes: 475609.3.2093_37.peg

5. cob(I)alamin adenosyltransferase (CBLAT), EC 2.5.1.17
   ATP + Cob(I)alamin + proton <-> Adenosylcobalamin + triphosphate(5-)  (cytosol)

6. Cobinamide adenyltransferase (CBIAT), EC 2.5.1.17
   ATP + Cobinamide + proton <-> Adenosyl cobinamide + triphosphate(5-)  (cytosol)
   Genes: BN16_RS15230

7. Adenosyl cobinamide kinase (GTP) (ADOCBIK2), EC 2.7.1.156
   Adenosyl cobinamide + GTP -> Adenosyl cobinamide phosphate + GDP + proton  (cytosol)
   Genes: BN16_RS11945 or (BN16_RS21125 or WP_000951786.1)

8. adenosylcobinamide-phosphate synthase (ADCPS1), EC 6.3.1.10
   adenosyl-cobyric acid + 1-Aminopropan-2-ol + ATP -> Adenosyl cobinamide + ADP + proton + hydrogenphosphate  (cytosol)
   Genes: 475609.3.1224.peg

9. adenosylcobinamide-phosphate synthase (ADCPS2), EC 6.3.1.10
   adenosyl-cobyric acid + D-1-Aminopropan-2-ol O-phosphate + ATP -> Adenosyl cobinamide phosphate + ADP + proton + hydrogenphosphate  (cytosol)
   Genes: 475609.3.1224.peg

10. precorrin-4 C11-methyltransferase (CPC4MT), EC 2.1.1.133
   S-Adenosyl-L-methionine + cobalt-precorrin 4 -> S-Adenosyl-L-homocysteine + cobalt-precorrin 5 + proton  (cytosol)

11. S adenosyl L methionine precorrin 1 C methyltransferase (P1CM)
   S-Adenosyl-L-methionine + Precorrin 1 <-> S-Adenosyl-L-homocysteine + dihydrosirohydrochlorin  (cytosol)
   Genes: BN16_RS05175

12. S adenosyl L methionine uroporphyrinogen III C methyltransferase (UPP3MT3)
   S-Adenosyl-L-methionine + Uroporphyrinogen III <-> S-Adenosyl-L-homocysteine + proton + Precorrin 1  (cytosol)
   Genes: BN16_RS05175

13. sirohydrochlorin dehydrogenase (NAD) (SHCHD2), EC 1.3.1.76, 2.1.1.107
   dihydrosirohydrochlorin + Nicotinamide adenine dinucleotide -> proton + Nicotinamide adenine dinucleotide - reduced + sirohydrochlorin  (cytosol)
   Genes: 475609.3.3549_1.peg or 475609.3.3549_1.peg

14. sirohydrochlorin ferrochelatase (SHCHF), EC 2.1.1.107, 1.3.1.76, 4.99.1.4
   Fe2+ + sirohydrochlorin -> 3 proton + Siroheme  (cytosol)
   Genes: BN16_RS05175

15. precorrin-5 C1-methyltransferase (CPC5MT), EC 2.1.1.-
   S-Adenosyl-L-methionine + cobalt-precorrin 5 + Water -> Acetaldehyde + S-Adenosyl-L-homocysteine + cobalt-precorrin 6 + proton  (cytosol)

16. Oxygen Independent coproporphyrinogen-III oxidase (CPPPGO2), EC 1.3.99.22
   2 S-Adenosyl-L-methionine + Coproporphyrinogen III -> 2 Carbon dioxide + 2 5-Deoxyadenosine + 2 L-methionine + Protoporphyrinogen IX  (cytosol)
   Genes: BN16_RS02825

17. protoporphyrinogen oxidase (anaerobic) (PPPGO3), EC 1.3.3.4
   3 Fumarate + Protoporphyrinogen IX -> Protoporphyrin + 3 Succinate  (cytosol)
   Genes: BN16_RS02885

18. cob(II)yrinic acid a,c-diamide reductase (CYRDAR), EC 1.16.8.1
   2 Cob(II)yrinate a,c diamide + Nicotinamide adenine dinucleotide - reduced -> 2 Cob(I)yrinate a,c diamide + proton + Nicotinamide adenine dinucleotide  (cytosol)

19. cob(I)yrinic acid a,c-diamide adenosyltransferase (CYRDAAT), EC 2.5.1.17
   ATP + Cob(I)yrinate a,c diamide + proton -> Adenosyl cobyrinate diamide + triphosphate(5-)  (cytosol)
   Genes: 475609.3.1369_29.peg

20. L threonine kinase (LTHRK), EC 2.7.1.177
   ATP + L-threonine -> ADP + proton + L-Threonine O-3-phosphate  (cytosol)

21. alpha-ribazole 5-phosphate phosphatase (RZ5PP), EC 3.1.3.-
   N1-(5-Phospho-alpha-D-ribosyl)-5,6-dimethylbenzimidazole + Water -> hydrogenphosphate + N1-(alpha-D-ribosyl)-5,6-dimethylbenzimidazole  (cytosol)
   Genes: BN16_RS18490

Genes: 475609.3.2094_35.peg, WP_001307158.1, 475609.3.1224.peg, BN16_RS11945, WP_000951786.1, BN16_RS21125, 475609.3.2093_37.peg, BN16_RS15230, BN16_RS02825, 475609.3.1369_29.peg, BN16_RS05175, BN16_RS02885, BN16_RS18490, 475609.3.3549_1.peg